Prokaryote_Universal (emmamglass/reconstructor): thiosulfate oxidation II (via tetrathionate)
Organism: an organism or community that the file does not name
15 reactions.
The model file names no subsystems; reactions are grouped by the subsystem or pathway that their identifiers have in BiGG, VMH, KEGG or MetaCyc, so a group may be only a fragment of its pathway.

reaction | equation | compartment | EC | gene rule | PMID
rxn35651_c: Thiosulfate:Quinone Oxidoreductase | 2 H2S2O3 + Vitamin K1 -> Tetrathionate + Phytonadiol | cytosol | 1.8.5.2 | - | -
rxn35652_c: Thiosulfate:Quinone Oxidoreductase | 2 H2S2O3 + (4-hydroxyphenyl)oxidanyl <-> H+ + Quinol + Tetrathionate | cytosol | 1.8.5.2 | - | -
rxn35659_c: Thiosulfate:Quinone Oxidoreductase | 2 H2S2O3 + (4-hydroxyphenyl)oxidanyl <-> H+ + Quinol + Tetrathionate | cytosol | 1.8.5.2 | - | -
rxn35653_c: Thiosulfate:Quinone Oxidoreductase | 2 H2S2O3 + 2-Demethylmenaquinone 8 <-> Tetrathionate + 2-Demethylmenaquinol 8 | cytosol | 1.8.5.2 | - | -
rxn35655_c: Thiosulfate:Quinone Oxidoreductase | 2 H2S2O3 + Ubiquinone-8 <-> Tetrathionate + Ubiquinol-8 | cytosol | 1.8.5.2 | - | -
rxn35656_c: Thiosulfate:Quinone Oxidoreductase | 2 H2S2O3 + Ubiquinone-9 <-> Tetrathionate + 2,3-dimethoxy-5-methyl-6-[(2E,6E,10E,14E,18E,22E,26E,30E)-3,7,11,15,19,23,27,31,35-nonamethylhexatriaconta-2,6,10,14,18,22,26,30,34-nonaen-1-yl]benzene-1,4-diol | cytosol | 1.8.5.2 | - | -
rxn35657_c: Thiosulfate:Quinone Oxidoreductase | 2 H2S2O3 + Ubidecarenone <-> Tetrathionate + 2-[(2E,6E,10E,14E,18E,22E,26E,30E,34E)-3,7,11,15,19,23,27,31,35,39-decamethyltetraconta-2,6,10,14,18,22,26,30,34,38-decaen-1-yl]-5,6-dimethoxy-3-methylbenzene-1,4-diol | cytosol | 1.8.5.2 | - | -
rxn35660_c: Thiosulfate:Quinone Oxidoreductase | 2 H2S2O3 + 2-Demethylmenaquinone 8 <-> Tetrathionate + 2-Demethylmenaquinol 8 | cytosol | 1.8.5.2 | - | -
rxn35662_c: Thiosulfate:Quinone Oxidoreductase | 2 H2S2O3 + Ubiquinone-8 <-> Tetrathionate + Ubiquinol-8 | cytosol | 1.8.5.2 | - | -
rxn35663_c: Thiosulfate:Quinone Oxidoreductase | 2 H2S2O3 + Ubiquinone-9 <-> Tetrathionate + 2,3-dimethoxy-5-methyl-6-[(2E,6E,10E,14E,18E,22E,26E,30E)-3,7,11,15,19,23,27,31,35-nonamethylhexatriaconta-2,6,10,14,18,22,26,30,34-nonaen-1-yl]benzene-1,4-diol | cytosol | 1.8.5.2 | - | -
rxn35664_c: Thiosulfate:Quinone Oxidoreductase | 2 H2S2O3 + Ubidecarenone <-> Tetrathionate + 2-[(2E,6E,10E,14E,18E,22E,26E,30E,34E)-3,7,11,15,19,23,27,31,35,39-decamethyltetraconta-2,6,10,14,18,22,26,30,34,38-decaen-1-yl]-5,6-dimethoxy-3-methylbenzene-1,4-diol | cytosol | 1.8.5.2 | - | -
rxn35654_c: Thiosulfate:Quinone Oxidoreductase | 2 H2S2O3 + Demethylphylloquinone -> Tetrathionate + 2-[(2E,7R,11R)-3,7,11,15-tetramethylhexadec-2-en-1-yl]naphthalene-1,4-diol | cytosol | 1.8.5.2 | - | -
rxn35658_c: Thiosulfate:Quinone Oxidoreductase | 2 H2S2O3 + Vitamin K1 -> Tetrathionate + Phytonadiol | cytosol | 1.8.5.2 | - | -
rxn35661_c: Thiosulfate:Quinone Oxidoreductase | 2 H2S2O3 + Demethylphylloquinone -> Tetrathionate + 2-[(2E,7R,11R)-3,7,11,15-tetramethylhexadec-2-en-1-yl]naphthalene-1,4-diol | cytosol | 1.8.5.2 | - | -
rxn44150_c | DsrE3A-L-cysteine-S-thiosulfonates <-> S-(sulfodisulfanyl)-L-alanine(1-) residue | cytosol | - | - | -